AGORA2 Lachnoclostridium nov ERR1022434: Valine, leucine, and isoleucine metabolism
Organism: Lachnoclostridium nov ERR1022434
19 reactions and 11 genes.
Reactions are grouped by the subsystem they have in other AGORA2 strains.

reaction | equation | compartment | EC | gene rule | PMID
23DHMPO: (R)-2,3-Dihydroxy-3-methylpentanoate:NADP+ oxidoreductase | (R)-2,3-Dihydroxy-3-methylpentanoate + NADP+ ⇌ (R)-3-Hydroxy-3-methyl-2-oxopentanoate + H+ + NADPH | cytoplasm | 1.1.1.86 | ERR1022434.contigs.RAST.CDS.2681 | -
2AHBUTI: (S)-2-Aceto-2-hydroxybutanoate isomerase | (S)-2-Aceto-2-hydroxybutanoate ⇌ (R)-3-Hydroxy-3-methyl-2-oxopentanoate | cytoplasm | 1.1.1.86, 5.4.99.3 | ERR1022434.contigs.RAST.CDS.2681 | -
DHAD1: dihydroxy-acid dehydratase (2,3-dihydroxy-3-methylbutanoate) | (R)-2,3-Dihydroxy-3-methylbutanoate → 3-methyl-2-oxobutanoate + H2O | cytoplasm | 4.2.1.9 | ERR1022434.contigs.RAST.CDS.2365 | -
3MOBS: 3-methyl-2-oxobutanoate synthase | 3-Carboxy-3-hydroxy-4-methylpentanoate + CoA + H+ ⇌ 3-methyl-2-oxobutanoate + Acetyl-CoA + H2O | cytoplasm | 2.3.3.13, 4.1.3.12 | ERR1022434.contigs.RAST.CDS.902 | -
VALTA: Valine Transaminase | 2-Oxoglutarate + L-valine ⇌ 3-methyl-2-oxobutanoate + L-glutamate | cytoplasm | 2.6.1.42, 2.6.1.6 | ERR1022434.contigs.RAST.CDS.3648 | -
ILETA: Isoleucine Transaminase | 2-Oxoglutarate + L-isoleucine ⇌ 3-methyl-2-oxopentanoate + L-glutamate | cytoplasm | 2.6.1.42 | ERR1022434.contigs.RAST.CDS.3648 | -
OIVD3: 2-oxoisovalerate dehydrogenase (acylating; 3-methyl-2-oxopentanoate) | 3-methyl-2-oxopentanoate + CoA + NAD+ → 2-methylbutanoyl-CoA(4-) + CO2 + NADH | cytoplasm | 1.2.1.25 | - | -
LEUTA: Leucine Transaminase | 2-Oxoglutarate + L-leucine ⇌ 4-methyl-2-oxopentanoate + L-glutamate | cytoplasm | 2.6.1.42, 2.6.1.6, 2.6.1.67 | ERR1022434.contigs.RAST.CDS.3648 | -
OIVD1r: 2-oxoisovalerate dehydrogenase (acylating; 4-methyl-2-oxopentaoate) | 4-methyl-2-oxopentanoate + CoA + NAD+ ⇌ CO2 + Isovaleryl-CoA + NADH | cytoplasm | 1.2.1.25 | - | -
DHAD2: Dihydroxy-acid dehydratase (2,3-dihydroxy-3-methylpentanoate) | (R)-2,3-Dihydroxy-3-methylpentanoate → 3-methyl-2-oxopentanoate + H2O | cytoplasm | 4.2.1.9 | ERR1022434.contigs.RAST.CDS.2365 | -
IPMDr: 3-isopropylmalate dehydrogenase (EC 1.1.1.85) | 3-Carboxy-2-hydroxy-4-methylpentanoate + NAD+ ⇌ 3-Carboxy-4-methyl-2-oxopentanoate + H+ + NADH | cytoplasm | 1.1.1.85 | ERR1022434.contigs.RAST.CDS.2364 | -
IPPMIa: 3-isopropylmalate dehydratase | 3-Carboxy-2-hydroxy-4-methylpentanoate ⇌ 2-Isopropylmaleate + H2O | cytoplasm | 4.2.1.33 | ERR1022434.contigs.RAST.CDS.1733 or ERR1022434.contigs.RAST.CDS.1732 or (ERR1022434.contigs.RAST.CDS.1732 and ERR1022434.contigs.RAST.CDS.1733) | -
IPPMIb: 2-isopropylmalate hydratase | 2-Isopropylmaleate + H2O ⇌ 3-Carboxy-3-hydroxy-4-methylpentanoate | cytoplasm | 4.2.1.33 | ERR1022434.contigs.RAST.CDS.1733 or ERR1022434.contigs.RAST.CDS.1732 or (ERR1022434.contigs.RAST.CDS.1733 and ERR1022434.contigs.RAST.CDS.1732) | -
KARA1: ketol-acid reductoisomerase (2,3-dihydroxy-3-methylbutanoate) | (R)-2,3-Dihydroxy-3-methylbutanoate + NADP+ ⇌ (S)-2-Acetolactate + H+ + NADPH | cytoplasm | 1.1.1.86 | ERR1022434.contigs.RAST.CDS.2681 | -
ACLS_b: 2-Acetolactate pyruvate-lyase (carboxylating) | (S)-2-Acetolactate + Thiamine diphosphate ⇌ Hydroxy ethyl Thiamin diphosphate + Pyruvate | cytoplasm | 2.2.1.6 | (ERR1022434.contigs.RAST.CDS.3647 or ERR1022434.contigs.RAST.CDS.2682) and (ERR1022434.contigs.RAST.CDS.2366 or ERR1022434.contigs.RAST.CDS.3646) | -
ACHBPL: (S)-2-Aceto-2-hydroxybutanoate pyruvate-lyase (carboxylating) | 2-Oxobutanoate + Hydroxy ethyl Thiamin diphosphate ⇌ (S)-2-Aceto-2-hydroxybutanoate + Thiamine diphosphate | cytoplasm | 2.2.1.6 | (ERR1022434.contigs.RAST.CDS.2682 or ERR1022434.contigs.RAST.CDS.3647) and (ERR1022434.contigs.RAST.CDS.2366 or ERR1022434.contigs.RAST.CDS.3646) | -
ACLS_a: pyruvatethiamin diphosphate acetaldehydetransferase | H+ + Pyruvate + Thiamine diphosphate → CO2 + Hydroxy ethyl Thiamin diphosphate | cytoplasm | 2.2.1.6 | (ERR1022434.contigs.RAST.CDS.3646 or ERR1022434.contigs.RAST.CDS.2366) and (ERR1022434.contigs.RAST.CDS.2682 or ERR1022434.contigs.RAST.CDS.3647) | -
ALACI: (S)-2-Acetolactate isomerase | (S)-2-Acetolactate ⇌ 2-Oxo-3-hydroxyisovalerate | cytoplasm | 5.4.99.3, 1.1.1.86 | ERR1022434.contigs.RAST.CDS.2681 | -
KARA3: ketol-acid reductoisomerase (2,3-dihydroxy-3-methylbutanoate) | (R)-2,3-Dihydroxy-3-methylbutanoate + NADP+ ⇌ 2-Oxo-3-hydroxyisovalerate + H+ + NADPH | cytoplasm | 1.1.1.86 | ERR1022434.contigs.RAST.CDS.2681 | -